Path2Models BMID000000142659: alpha-Linolenic acid metabolism
Organism: Escherichia coli O83:H1 (strain NRG 857C / AIEC)
5 reactions and 4 genes.
The model assigns no subsystems; reactions are grouped by the KEGG pathway of their KEGG reaction, so a group may be only a fragment of its pathway. Arrows are two-way because the pipeline did not curate directions.

1. R07899 (MNXR17658_i), EC 2.3.1.16
   CoA + OPC4-3-ketoacyl-CoA ⇌ acetyl-CoA(4-) + jasmonoyl-CoA  (intracellular)
   Genes: NRG857_11855 or MetaCyc_GI9V_2395_MONOMER or MetaCyc_GI9V_3896_MONOMER
   KEGG R07899

2. R07895 (MNXR17654_i), EC 2.3.1.16
   CoA + OPC6-3-ketoacyl-CoA ⇌ acetyl-CoA(4-) + OPC4-CoA  (intracellular)
   Genes: NRG857_11855 or MetaCyc_GI9V_2395_MONOMER or MetaCyc_GI9V_3896_MONOMER
   KEGG R07895

3. R07891 (MNXR17650_i), EC 2.3.1.16
   CoA + OPC8-3-ketoacyl-CoA ⇌ acetyl-CoA(4-) + OPC6-CoA  (intracellular)
   Genes: NRG857_11855 or MetaCyc_GI9V_2395_MONOMER or MetaCyc_GI9V_3896_MONOMER
   KEGG R07891

4. R07859 (MNXR48832_i), EC 3.1.1.4
   alpha-linolenate + 1-acylglycerophosphocholine ⇌ a 1,2-diacyl-sn-glycero-3-phosphocholine + H2O  (intracellular)
   Genes: NRG857_18965
   KEGG R07859

5. R07860 (MNXR60536_i), EC 3.1.1.32
   2-acylglycerophosphocholine + alpha-linolenate ⇌ a 1,2-diacyl-sn-glycero-3-phosphocholine + H2O  (intracellular)
   Genes: NRG857_18965
   KEGG R07860